# Terpenoid backbone biosynthesis - Paenibacillus polymyxa E681
KEGG pathway ppy00900
Organism: Paenibacillus polymyxa E681 (Prokaryotes > Bacteria > Bacilli > Paenibacillus)
The steps and any description are KEGG's general ones. This genome's genes are matched to them by orthology.
Class: Metabolism > Metabolism of terpenoids and polyketides

## C5 isoprenoid biosynthesis, non-mevalonate pathway (module M00096, complete in this genome)
(1) D-Glyceraldehyde 3-phosphate + Pyruvate <=> 1-Deoxy-D-xylulose 5-phosphate. Pyruvate + D-Glyceraldehyde 3-phosphate <=> 1-Deoxy-D-xylulose 5-phosphate + CO2 (R05636, EC 2.2.1.7). Catalysed by 1-deoxy-D-xylulose-5-phosphate synthase: PPE_02837.
(2) 1-Deoxy-D-xylulose 5-phosphate => 2-C-Methyl-D-erythritol 4-phosphate. 2-C-Methyl-D-erythritol 4-phosphate + NADP+ <=> 1-Deoxy-D-xylulose 5-phosphate + NADPH + H+ (R05688, EC 1.1.1.267). Catalysed by 1-deoxy-D-xylulose-5-phosphate reductoisomerase: PPE_01923.
(3) 2-C-Methyl-D-erythritol 4-phosphate => 4-(Cytidine 5'-diphospho)-2-C-methyl-D-erythritol. 2-C-Methyl-D-erythritol 4-phosphate + CTP <=> 4-(Cytidine 5'-diphospho)-2-C-methyl-D-erythritol + Diphosphate (R05633, EC 2.7.7.60). Catalysed by 2-C-methyl-D-erythritol 4-phosphate cytidylyltransferase: PPE_04305.
(4) 4-(Cytidine 5'-diphospho)-2-C-methyl-D-erythritol => 2-Phospho-4-(cytidine 5'-diphospho)-2-C-methyl-D-erythritol. 4-(Cytidine 5'-diphospho)-2-C-methyl-D-erythritol + ATP <=> 2-Phospho-4-(cytidine 5'-diphospho)-2-C-methyl-D-erythritol + ADP (R05634, EC 2.7.1.148). Catalysed by 4-diphosphocytidyl-2-C-methyl-D-erythritol kinase: ipk (PPE_00033).
(5) 2-Phospho-4-(cytidine 5'-diphospho)-2-C-methyl-D-erythritol => 2-C-Methyl-D-erythritol 2,4-cyclodiphosphate. 2-Phospho-4-(cytidine 5'-diphospho)-2-C-methyl-D-erythritol <=> 2-C-Methyl-D-erythritol 2,4-cyclodiphosphate + CMP (R05637, EC 4.6.1.12). Catalysed by 2-C-methyl-D-erythritol 2,4-cyclodiphosphate synthase: ispF (PPE_04304).
(6) 2-C-Methyl-D-erythritol 2,4-cyclodiphosphate => 1-Hydroxy-2-methyl-2-butenyl 4-diphosphate. 2-C-Methyl-D-erythritol 2,4-cyclodiphosphate + 2 Reduced ferredoxin <=> 1-Hydroxy-2-methyl-2-butenyl 4-diphosphate + H2O + 2 Oxidized ferredoxin (R08689, EC 1.17.7.1). Catalysed by (E)-4-hydroxy-3-methylbut-2-enyl-diphosphate synthase: PPE_03688. Alternatively: 1-Hydroxy-2-methyl-2-butenyl 4-diphosphate + H2O + Oxidized flavodoxin <=> 2-C-Methyl-D-erythritol 2,4-cyclodiphosphate + Reduced flavodoxin (R10859, EC 1.17.7.3). Catalysed by (E)-4-hydroxy-3-methylbut-2-enyl-diphosphate synthase: PPE_03688.
(7) 1-Hydroxy-2-methyl-2-butenyl 4-diphosphate => Isopentenyl diphosphate. 1-Hydroxy-2-methyl-2-butenyl 4-diphosphate + 2 Reduced ferredoxin + 2 H+ <=> Isopentenyl diphosphate + 2 Oxidized ferredoxin + H2O (R05884, EC 1.17.7.4). Catalysed by 4-hydroxy-3-methylbut-2-en-1-yl diphosphate reductase: PPE_01420.
(8) Isopentenyl diphosphate <=> Dimethylallyl diphosphate (R01123, EC 5.3.3.2). Catalysed by isopentenyl-diphosphate Delta-isomerase: PPE_04479.

## C10-C20 isoprenoid biosynthesis, bacteria (module M00364, complete in this genome)
(1) Dimethylallyl diphosphate + Isopentenyl diphosphate => Geranyl diphosphate. Dimethylallyl diphosphate + Isopentenyl diphosphate <=> Diphosphate + Geranyl diphosphate (R01658, EC 2.5.1.1). Catalysed by geranylgeranyl diphosphate synthase, type II: PPE_02838.
(2) Geranyl diphosphate + Isopentenyl diphosphate => trans,trans-Farnesyl diphosphate. Geranyl diphosphate + Isopentenyl diphosphate <=> Diphosphate + trans,trans-Farnesyl diphosphate (R02003, EC 2.5.1.10). Catalysed by geranylgeranyl diphosphate synthase, type II: PPE_02838.
(3) trans,trans-Farnesyl diphosphate + Isopentenyl diphosphate => Geranylgeranyl diphosphate. trans,trans-Farnesyl diphosphate + Isopentenyl diphosphate <=> Diphosphate + Geranylgeranyl diphosphate (R02061, EC 2.5.1.29). Catalysed by geranylgeranyl diphosphate synthase, type II: PPE_02838.

## Further reactions
- Acetyl-CoA <=> Acetoacetyl-CoA. 2 Acetyl-CoA <=> CoA + Acetoacetyl-CoA (R00238, EC 2.3.1.9). Catalysed by acetyl-CoA C-acetyltransferase: PPE_01175.
- trans-Anhydromevalonate 5-phosphate => Isopentenyl phosphate. trans-Anhydromevalonate 5-phosphate <=> Isopentenyl phosphate + CO2 (R12895, EC 4.1.1.126). Catalysed by flavin prenyltransferase: PPE_00383, PPE_02749.
- 1-Hydroxy-2-methyl-2-butenyl 4-diphosphate => Dimethylallyl diphosphate. Dimethylallyl diphosphate + 2 Oxidized ferredoxin + H2O <=> 1-Hydroxy-2-methyl-2-butenyl 4-diphosphate + 2 Reduced ferredoxin + 2 H+ (R08210, EC 1.17.7.4). Catalysed by 4-hydroxy-3-methylbut-2-en-1-yl diphosphate reductase: PPE_01420.
- trans,trans-Farnesyl diphosphate => di-trans,poly-cis-Undecaprenyl diphosphate. trans,trans-Farnesyl diphosphate + 8 Isopentenyl diphosphate <=> di-trans,poly-cis-Undecaprenyl diphosphate + 8 Diphosphate (R06447, EC 2.5.1.31). Catalysed by undecaprenyl diphosphate synthase: PPE_01921.
- trans,trans-Farnesyl diphosphate => all-trans-Heptaprenyl diphosphate. trans,trans-Farnesyl diphosphate + 4 Isopentenyl diphosphate <=> all-trans-Heptaprenyl diphosphate + 4 Diphosphate (R09247, EC 2.5.1.30). Catalysed by heptaprenyl diphosphate synthase component 1: PPE_02752; heptaprenyl diphosphate synthase component 2: PPE_02747.

## Modules complete in this genome
- C10-C20 isoprenoid biosynthesis, bacteria (M00364)
- C5 isoprenoid biosynthesis, non-mevalonate pathway (M00096)
